One subsystem of KBase model GCF_000015405.1, a genome-scale metabolic model of Mycobacterium sp. KMS: 31 reactions and 34 genes.
The model file names no subsystems; reactions are grouped by the subsystem or pathway that their identifiers have in BiGG, VMH, KEGG or MetaCyc, so a group may be only a fragment of its pathway.

1. ATP:CMP phosphotransferase, EC 2.7.4.14, 2.7.4.25
   ATP + CMP + H+ <-> ADP + CDP  (cytosol)
   Genes: MKMS_RS14795

2. 2'-Deoxycytidine diphosphate:oxidized-thioredoxin 2'-oxidoreductase, EC 1.17.4.1
   CDP + trdrd -> H2O + dCDP + trdox  (cytosol)
   Genes: MKMS_RS09235 and MKMS_RS09290 and MKMS_RS09230

3. ATP:dCDP phosphotransferase, EC 2.7.4.6
   ATP + dCDP <-> ADP + dCTP  (cytosol)
   Genes: MKMS_RS18070

4. ATP:dCMP phosphotransferase, EC 2.7.4.14, 2.7.4.25
   ATP + H+ + dCMP <-> ADP + dCDP  (cytosol)
   Genes: MKMS_RS14795

5. NADPH:oxidized-thioredoxin oxidoreductase, EC 1.6.4.5, 1.8.1.9
   NADPH + H+ + trdox <-> NADP + trdrd  (cytosol)
   Genes: MKMS_RS27415 and MKMS_RS05395 and MKMS_RS16970 and MKMS_RS26380 and MKMS_RS06605 and MKMS_RS16965

6. 2'-Deoxyuridine 5'-diphosphate:oxidized-thioredoxin 2'-oxidoreductase, EC 1.17.4.1
   UDP + trdrd -> H2O + dUDP + trdox  (cytosol)
   Genes: MKMS_RS09235 and MKMS_RS09290 and MKMS_RS09230

7. ATP:dUDP phosphotransferase, EC 2.7.4.6
   ATP + dUDP <-> ADP + dUTP  (cytosol)
   Genes: MKMS_RS18070

8. dUTP nucleotidohydrolase, EC 3.6.1.19, 3.6.1.23
   H2O + dUTP -> PPi + 2 H+ + dUMP  (cytosol)
   Genes: MKMS_RS11110

9. 5,10-Methylenetetrahydrofolate:dUMP C-methyltransferase, EC 2.1.1.45
   5-10-Methylenetetrahydrofolate + dUMP -> dTMP + Dihydrofolate  (cytosol)
   Genes: MKMS_RS10715

10. ATP:dTMP phosphotransferase, EC 2.7.4.12, 2.7.4.13, 2.7.4.9
   ATP + H+ + dTMP <-> ADP + dTDP  (cytosol)
   Genes: MKMS_RS06780

11. ATP:dTDP phosphotransferase, EC 2.7.4.6
   ATP + dTDP <-> ADP + TTP  (cytosol)
   Genes: MKMS_RS18070

12. ATP:CDP phosphotransferase, EC 2.7.4.6
   ATP + CDP <-> ADP + CTP  (cytosol)
   Genes: MKMS_RS18070

13. UTP:ammonia ligase(ADP-forming), EC 6.3.4.2
   ATP + NH3 + UTP <-> ADP + Phosphate + CTP + 2 H+  (cytosol)
   Genes: MKMS_RS14870

14. Cytosine aminohydrolase, EC 3.5.4.1
   H2O + H+ + Cytosine -> NH3 + Uracil  (cytosol)
   Genes: MKMS_RS18325

15. uracil hydro-lyase (adding D-ribose 5-phosphate;pseudouridine-5'-phosphate-forming), EC 3.2.-.-, 4.2.1.70
   Uracil + ribose-5-phosphate -> H2O + Pseudouridine 5'-phosphate  (cytosol)
   Genes: (MKMS_RS05620 and MKMS_RS10630) or (MKMS_RS06305 and MKMS_RS14800 and MKMS_RS15720)

16. UMP:diphosphate phospho-alpha-D-ribosyltransferase, EC 2.4.2.9
   Uracil + PRPP -> PPi + H+ + UMP  (cytosol)
   Genes: MKMS_RS26375 and MKMS_RS11985 and MKMS_RS06250

17. ATP:UMP phosphotransferase, EC 2.7.4.14, 2.7.4.22, 2.7.4.4
   ATP + H+ + UMP -> ADP + UDP  (cytosol)

18. deoxyuridine:orthophosphate 2-deoxy-D-ribosyltransferase, EC 2.4.2.1, 2.4.2.23, 2.4.2.3
   Phosphate + Deoxyuridine <-> Uracil + deoxyribose-1-phosphate  (cytosol)
   Genes: MKMS_RS06270

19. thymidine:phosphate deoxy-alpha-D-ribosyltransferase, EC 2.4.2.2, 2.4.2.4
   Phosphate + Thymidine <-> Thymine + deoxyribose-1-phosphate  (cytosol)
   Genes: MKMS_RS06205

20. Orotidine-5'-phosphate:diphosphate phospho-alpha-D-ribosyl-transferase, EC 2.4.2.10
   PRPP + Orotate -> PPi + H+ + Orotidylic acid  (cytosol)
   Genes: MKMS_RS26035

21. orotidine-5'-phosphate carboxy-lyase (UMP-forming), EC 4.1.1.23
   H+ + Orotidylic acid -> CO2 + UMP  (cytosol)
   Genes: MKMS_RS12015

22. (S)-Dihydroorotate amidohydrolase, EC 3.5.2.3
   H2O + S-Dihydroorotate <-> H+ + N-Carbamoyl-L-aspartate  (cytosol)
   Genes: MKMS_RS11995

23. ITP:cytidine 5'-phosphotransferase, EC 2.7.1.48
   ITP + Cytidine <-> CMP + H+ + IDP  (cytosol)
   Genes: MKMS_RS14795

24. 5-Methylcytosine aminohydrolase, EC 3.5.4.1
   H2O + H+ + 5-Methylcytosine -> NH3 + Thymine  (cytosol)
   Genes: MKMS_RS18325

25. P1,P4-bis(5'-uridyl)-tetraphosphate uridylohydrolase, EC 3.6.1.17
   H2O + UppppU -> UTP + H+ + UMP  (cytosol)
   Genes: MKMS_RS20115

26. UTP:L-glutamine amido-ligase (ADP-forming), EC 6.3.4.2
   H2O + ATP + L-Glutamine + UTP -> ADP + Phosphate + L-Glutamate + CTP + 2 H+  (cytosol)
   Genes: MKMS_RS14870

27. ATP:UDP phosphotransferase, EC 2.7.4.6
   ATP + UDP <-> ADP + UTP  (cytosol)
   Genes: MKMS_RS18070

28. hydrogen-carbonate:L-glutamine amido-ligase (ADP-forming, carbamate-phosphorylating), EC 6.3.5.5
   H2O + 2 ATP + L-Glutamine + H2CO3 -> 2 ADP + Phosphate + L-Glutamate + 2 H+ + Carbamoylphosphate  (cytosol)
   Genes: MKMS_RS12010 and MKMS_RS12005

29. Carbamoyl-phosphate:L-aspartate carbamoyltransferase, EC 2.1.3.2
   L-Aspartate + Carbamoylphosphate -> Phosphate + H+ + N-Carbamoyl-L-aspartate  (cytosol)
   Genes: MKMS_RS11990

30. Deoxycytidine aminohydrolase, EC 3.5.4.14, 3.5.4.5
   H2O + H+ + Deoxycytidine -> NH3 + Deoxyuridine  (cytosol)
   Genes: MKMS_RS06200

31. Cytidine aminohydrolase, EC 3.5.4.5
   H2O + H+ + Cytidine -> NH3 + Uridine  (cytosol)
   Genes: MKMS_RS06200

Subsystem: Pyrimidine metabolism